PJ (cumbof/muODE): cis-vaccenate biosynthesis
Organism: an organism or community that the file does not name
71 reactions and 11 genes.

1. Dodecanoyl-[acyl-carrier protein]:malonyl-CoA C-acyltransferase(decarboxylating, oxoacyl- and enoyl-reducing) (rxn05324_c0), EC 2.3.1.85, 2.3.1.86
   H+ + NADH + (2E)-Dodecenoyl-[acp] => NAD + Dodecanoyl-ACP  (cytosol)
   Genes: CP102285_1_1356 or CP102285_1_3381 or CP102285_1_3419 or CP102285_1_863

2. dodecanoyl-[acyl-carrier-protein]:malonyl-[acyl-carrier-protein] C-acyltransferase (decarboxylating) (rxn05345_c0), EC 2.3.1.85, 2.3.1.86
   H+ + Dodecanoyl-ACP + Malonyl-acyl-carrierprotein- => CO2 + 3-oxotetradecanoyl-acp + ACP  (cytosol)
   Genes: CP102285_1_1356 or CP102285_1_2526 or CP102285_1_2679 or CP102285_1_3289 or CP102285_1_3381 or CP102285_1_3419

3. (3R)-3-Hydroxytetradecanoyl-[acyl-carrier-protein]:NADP+ oxidoreductase (rxn05342_c0), EC 2.3.1.85, 2.3.1.86
   NADP + HMA <=> H+ + NADPH + 3-oxotetradecanoyl-acp  (cytosol)
   Genes: CP102285_1_1356 or CP102285_1_1955 or CP102285_1_3381 or CP102285_1_3419

4. Dodecanoyl-[acyl-carrier-protein] hydrolase (rxn06556_c0), EC 3.1.2.21
   H2O + Dodecanoyl-ACP => H+ + ACP + ddca  (cytosol)
   Genes: CP102285_1_1370 or CP102285_1_3006

5. (3R)-3-Hydroxybutanoyl-[acyl-carrier-protein] hydro-lyase (rxn05329_c0), EC 4.2.1.59
   (R)-3-Hydroxybutanoyl-[acyl-carrier protein] => H2O + But-2-enoyl-[acyl-carrier protein]  (cytosol)
   Genes: CP102285_1_353

6. Butyryl-[acyl-carrier protein]:malonyl-CoA C-acyltransferase(decarboxylating, oxoacyl- and enoyl-reducing) (rxn05322_c0), EC 2.3.1.85, 2.3.1.86
   H+ + NADH + But-2-enoyl-[acyl-carrier protein] => NAD + Butyryl-ACP  (cytosol)
   Genes: CP102285_1_1356 or CP102285_1_3381 or CP102285_1_3419 or CP102285_1_863

7. butyryl-[acyl-carrier protein]:malonyl-[acyl-carrier-protein] C-acyltransferase (decarboxylating) (rxn05346_c0), EC 2.3.1.85, 2.3.1.86
   H+ + Butyryl-ACP + Malonyl-acyl-carrierprotein- => CO2 + 3-Oxohexanoyl-[acp] + ACP  (cytosol)
   Genes: CP102285_1_1356 or CP102285_1_2526 or CP102285_1_2679 or CP102285_1_3289 or CP102285_1_3381 or CP102285_1_3419

8. (3R)-3-Hydroxyhexanoyl-[acyl-carrier-protein]:NADP+ oxidoreductase (rxn05337_c0), EC 2.3.1.85, 2.3.1.86
   NADP + D-3-Hydroxyhexanoyl-[acp] <=> H+ + NADPH + 3-Oxohexanoyl-[acp]  (cytosol)
   Genes: CP102285_1_1356 or CP102285_1_1955 or CP102285_1_3381 or CP102285_1_3419

9. 3-hydroxyacyl-[acyl-carrier-protein] dehydratase (n-C4:0) (rxn07981_c0), EC 4.2.1.59
   (R)-3-Hydroxyacyl-[acyl-carrier protein] <=> H2O + But-2-enoyl-[acyl-carrier protein]  (cytosol)
   Genes: CP102285_1_353

10. (3R)-3-Hydroxybutanoyl-[acyl-carrier-protein] hydro-lyase (rxn05330_c0), EC 2.3.1.85, 2.3.1.86
   D-3-Hydroxyhexanoyl-[acp] <=> H2O + (2E)-Hexenoyl-[acp]  (cytosol)
   Genes: CP102285_1_1356 or CP102285_1_3381 or CP102285_1_3419 or CP102285_1_353

11. Hexanoyl-[acyl-carrier protein]:malonyl-CoA C-acyltransferase(decarboxylating, oxoacyl- and enoyl-reducing) (rxn05326_c0), EC 2.3.1.85, 2.3.1.86
   H+ + NADH + (2E)-Hexenoyl-[acp] => NAD + Hexanoyl-ACP  (cytosol)
   Genes: CP102285_1_1356 or CP102285_1_3381 or CP102285_1_3419 or CP102285_1_863

12. hexanoyl-[acyl-carrier protein]:malonyl-[acyl-carrier-protein] C-acyltransferase (decarboxylating) (rxn05350_c0), EC 2.3.1.85, 2.3.1.86
   H+ + Hexanoyl-ACP + Malonyl-acyl-carrierprotein- => CO2 + 3-oxooctanoyl-acp + ACP  (cytosol)
   Genes: CP102285_1_1356 or CP102285_1_2526 or CP102285_1_2679 or CP102285_1_3289 or CP102285_1_3381 or CP102285_1_3419

13. (3R)-3-Hydroxyoctanoyl-[acyl-carrier-protein]:NADP+ oxidoreductase (rxn05341_c0), EC 2.3.1.85, 2.3.1.86
   NADP + (R)-3-Hydroxyoctanoyl-[acyl-carrier protein] <=> H+ + NADPH + 3-oxooctanoyl-acp  (cytosol)
   Genes: CP102285_1_1356 or CP102285_1_1955 or CP102285_1_3381 or CP102285_1_3419

14. (3R)-3-Hydroxypalmitoyl-[acyl-carrier-protein] hydro-lyase (rxn05332_c0), EC 2.3.1.85, 2.3.1.86
   R-3-hydroxypalmitoyl-acyl-carrierprotein- <=> H2O + (2E)-Hexadecenoyl-[acp]  (cytosol)
   Genes: CP102285_1_1356 or CP102285_1_3381 or CP102285_1_3419 or CP102285_1_353

15. Hexadecanoyl-[acyl-carrier protein]:malonyl-CoA C-acyltransferase(decarboxylating, oxoacyl- and enoyl-reducing) (rxn05328_c0), EC 2.3.1.85, 2.3.1.86
   H+ + NADH + (2E)-Hexadecenoyl-[acp] => NAD + hexadecanoyl-acp  (cytosol)
   Genes: CP102285_1_1356 or CP102285_1_3381 or CP102285_1_3419 or CP102285_1_863

16. trans hexadecenoyl-[acp] reductase (rxn08392_c0), EC 1.3.1.9
   H+ + NADH + (2E)-Hexadecenoyl-[acp] => NAD + Palmitoyl-ACP  (cytosol)
   Genes: CP102285_1_863

17. (3R)-3-Hydroxybutanoyl-[acyl-carrier-protein] hydro-lyase (rxn05334_c0), EC 2.3.1.85, 2.3.1.86
   (R)-3-Hydroxyoctanoyl-[acyl-carrier protein] => H2O + (2E)-Octenoyl-[acp]  (cytosol)
   Genes: CP102285_1_1356 or CP102285_1_3381 or CP102285_1_3419 or CP102285_1_353

18. Octanoyl-[acyl-carrier protein]:malonyl-CoA C-acyltransferase(decarboxylating, oxoacyl- and enoyl-reducing) (rxn05325_c0), EC 2.3.1.85, 2.3.1.86
   H+ + NADH + (2E)-Octenoyl-[acp] => NAD + Octanoyl-ACP  (cytosol)
   Genes: CP102285_1_1356 or CP102285_1_3381 or CP102285_1_3419 or CP102285_1_863

19. Octanoyl-[acyl-carrier protein]:malonyl-[acyl-carrier-protein] C-acyltransferase (decarboxylating) (rxn05343_c0), EC 2.3.1.85, 2.3.1.86
   H+ + Octanoyl-ACP + Malonyl-acyl-carrierprotein- => CO2 + 3-oxodecanoyl-acp + ACP  (cytosol)
   Genes: CP102285_1_1356 or CP102285_1_2526 or CP102285_1_2679 or CP102285_1_3289 or CP102285_1_3381 or CP102285_1_3419

20. (3R)-3-Hydroxydecanoyl-[acyl-carrier-protein]:NADP+ oxidoreductase (rxn05338_c0), EC 2.3.1.85, 2.3.1.86
   H+ + NADPH + 3-oxodecanoyl-acp => NADP + (R)-3-Hydroxydecanoyl-[acyl-carrier protein]  (cytosol)
   Genes: CP102285_1_1356 or CP102285_1_1955 or CP102285_1_3381 or CP102285_1_3419

21. (3R)-3-Hydroxybutanoyl-[acyl-carrier-protein] hydro-lyase (rxn05333_c0), EC 2.3.1.85, 2.3.1.86
   (R)-3-Hydroxydecanoyl-[acyl-carrier protein] <=> H2O + (2E)-Decenoyl-[acp]  (cytosol)
   Genes: CP102285_1_1356 or CP102285_1_3381 or CP102285_1_3419 or CP102285_1_353

22. Decanoyl-[acyl-carrier protein]:malonyl-CoA C-acyltransferase(decarboxylating, oxoacyl- and enoyl-reducing) (rxn05327_c0), EC 2.3.1.85, 2.3.1.86
   H+ + NADH + (2E)-Decenoyl-[acp] => NAD + Decanoyl-ACP  (cytosol)
   Genes: CP102285_1_1356 or CP102285_1_3381 or CP102285_1_3419 or CP102285_1_863

23. Decanoyl-[acyl-carrier protein]:malonyl-[acyl-carrier-protein] C-acyltransferase (decarboxylating) (rxn05348_c0), EC 2.3.1.85, 2.3.1.86
   H+ + Decanoyl-ACP + Malonyl-acyl-carrierprotein- => CO2 + 3-oxododecanoyl-acp + ACP  (cytosol)
   Genes: CP102285_1_1356 or CP102285_1_2526 or CP102285_1_2679 or CP102285_1_3289 or CP102285_1_3381 or CP102285_1_3419

24. (3R)-3-Hydroxydodecanoyl-[acyl-carrier-protein]:NADP+ oxidoreductase (rxn05340_c0), EC 2.3.1.85, 2.3.1.86
   NADP + D-3-Hydroxydodecanoyl-[acp] <=> H+ + NADPH + 3-oxododecanoyl-acp  (cytosol)
   Genes: CP102285_1_1356 or CP102285_1_1955 or CP102285_1_3381 or CP102285_1_3419

25. fatty-acyl-ACP hydrolase (rxn08433_c0), EC 3.1.2.14
   H2O + Decanoyl-ACP => H+ + ACP + Decanoate  (cytosol)

26. fatty-acyl-ACP hydrolase (rxn08438_c0), EC 3.1.2.14
   H2O + Octanoyl-ACP => H+ + ACP + octanoate  (cytosol)

27. (3R)-3-Hydroxypalmitoyl-[acyl-carrier-protein] hydro-lyase (rxn05335_c0), EC 2.3.1.85, 2.3.1.86
   HMA <=> H2O + (2E)-Tetradecenoyl-[acp]  (cytosol)
   Genes: CP102285_1_1356 or CP102285_1_3381 or CP102285_1_3419 or CP102285_1_353

28. Tetradecanoyl-[acyl-carrier protein]:malonyl-CoA C-acyltransferase(decarboxylating, oxoacyl- and enoyl-reducing) (rxn05323_c0), EC 2.3.1.85, 2.3.1.86
   H+ + NADH + (2E)-Tetradecenoyl-[acp] => NAD + Myristoyl-ACP  (cytosol)
   Genes: CP102285_1_1356 or CP102285_1_3381 or CP102285_1_3419 or CP102285_1_863

29. Tetradecanoyl-[acyl-carrier protein]:malonyl-[acyl-carrier-protein] C-acyltransferase (decarboxylating) (rxn05344_c0), EC 2.3.1.85, 2.3.1.86
   H+ + Myristoyl-ACP + Malonyl-acyl-carrierprotein- => CO2 + 3-oxohexadecanoyl-acp + ACP  (cytosol)
   Genes: CP102285_1_1356 or CP102285_1_2526 or CP102285_1_2679 or CP102285_1_3289 or CP102285_1_3381 or CP102285_1_3419

30. (3R)-3-Hydroxypalmitoyl-[acyl-carrier-protein]:NADP+ oxidoreductase (rxn05336_c0), EC 2.3.1.85, 2.3.1.86
   NADP + R-3-hydroxypalmitoyl-acyl-carrierprotein- <=> H+ + NADPH + 3-oxohexadecanoyl-acp  (cytosol)
   Genes: CP102285_1_1356 or CP102285_1_1955 or CP102285_1_3381 or CP102285_1_3419

31. fatty-acyl-ACP hydrolase (rxn08434_c0), EC 3.1.2.14
   H2O + Myristoyl-ACP => H+ + ACP + Myristic acid  (cytosol)

32. (3R)-3-Hydroxybutanoyl-[acyl-carrier protein]:NADP+ oxidoreductase (rxn05339_c0), EC 2.3.1.85, 2.3.1.86
   NADP + (R)-3-Hydroxybutanoyl-[acyl-carrier protein] <=> H+ + NADPH + Acetoacetyl-ACP  (cytosol)
   Genes: CP102285_1_1356 or CP102285_1_1955 or CP102285_1_3381 or CP102285_1_3419

33. Acyl-[acyl-carrier-protein]:malonyl-[acyl-carrier-protein] C-acyltransferase (decarboxylating) (rxn05347_c0), EC 2.3.1.85, 2.3.1.86
   H+ + Malonyl-acyl-carrierprotein- + Acetyl-ACP => CO2 + Acetoacetyl-ACP + ACP  (cytosol)
   Genes: CP102285_1_1356 or CP102285_1_2526 or CP102285_1_2679 or CP102285_1_3289 or CP102285_1_3381 or CP102285_1_3419

34. 4-methyl-3-oxo-hexanoyl-ACP:NADP+ oxidoreductase (rxn05360_c0), EC 1.1.1.100
   H+ + NADPH + 4-methyl-3-oxo-hexanoyl-ACP <=> NADP + 4-methyl-3-hydroxy-hexanoyl-ACP  (cytosol)
   Genes: CP102285_1_1955

35. 6-methyl-3-oxo-octanoyl-ACP:NADP+ oxidoreductase (rxn05364_c0), EC 1.1.1.100
   H+ + NADPH + 6-methyl-3-oxo-octanoyl-ACP <=> NADP + 6-methyl-3-hydroxy-octanoyl-ACP  (cytosol)
   Genes: CP102285_1_1955

36. 8-methyl-3-oxo-decanoyl-ACP:NADP+ oxidoreductase (rxn05368_c0), EC 1.1.1.100
   H+ + NADPH + 8-methyl-3-oxo-decanoyl-ACP <=> NADP + 8-methyl-3-hydroxy-decanoyl-ACP  (cytosol)
   Genes: CP102285_1_1955

37. 10-methyl-3-oxo-dodecanoyl-ACP:NADP+ oxidoreductase (rxn05372_c0), EC 1.1.1.100
   H+ + NADPH + 10-methyl-3-oxo-dodecanoyl-ACP <=> NADP + 10-methyl-3-hydroxy-dodecanoyl-ACP  (cytosol)
   Genes: CP102285_1_1955

38. 12-methyl-3-oxo-tetra-decanoyl-ACP:NADP+ oxidoreductase (rxn05376_c0), EC 1.1.1.100
   H+ + NADPH + 12-methyl-3-oxo-tetra-decanoyl-ACP <=> NADP + 12-methyl-3-hydroxy-tetra-decanoyl-ACP  (cytosol)
   Genes: CP102285_1_1955

39. 14-methyl-3-oxo-hexa-decanoyl-ACP:NADP+ oxidoreductase (rxn05380_c0), EC 1.1.1.100
   H+ + NADPH + 14-methyl-3-oxo-hexa-decanoyl-ACP <=> NADP + 14-methyl-3-hydroxy-hexa-decanoyl-ACP  (cytosol)
   Genes: CP102285_1_1955

40. 5-methyl-3-oxo-hexanoyl-ACP:NADP+ oxidoreductase (rxn05385_c0), EC 1.1.1.100
   H+ + NADPH + 5-methyl-3-oxo-hexanoyl-ACP <=> NADP + 5-methyl-3-hydroxy-hexanoyl-ACP  (cytosol)
   Genes: CP102285_1_1955

41. 7-methyl-3-oxo-octanoyl-ACP:NADP+ oxidoreductase (rxn05389_c0), EC 1.1.1.100
   H+ + NADPH + 7-methyl-3-oxo-octanoyl-ACP <=> NADP + 7-methyl-3-hydroxy-octanoyl-ACP  (cytosol)
   Genes: CP102285_1_1955

42. 9-methyl-3-oxo-decanoyl-ACP:NADP+ oxidoreductase (rxn05393_c0), EC 1.1.1.100
   H+ + NADPH + 9-methyl-3-oxo-decanoyl-ACP <=> NADP + 9-methyl-3-hydroxy-decanoyl-ACP  (cytosol)
   Genes: CP102285_1_1955

43. 11-methyl-3-oxo-dodecanoyl-ACP:NADP+ oxidoreductase (rxn05397_c0), EC 1.1.1.100
   H+ + NADPH + 11-methyl-3-oxo-dodecanoyl-ACP <=> NADP + 11-methyl-3-hydroxy-dodecanoyl-ACP  (cytosol)
   Genes: CP102285_1_1955

44. 13-methyl-3-oxo-tetra-decanoyl-ACP:NADP+ oxidoreductase (rxn05401_c0), EC 1.1.1.100
   H+ + NADPH + 13-methyl-3-oxo-tetra-decanoyl-ACP <=> NADP + 13-methyl-3-hydroxy-tetra-decanoyl-ACP  (cytosol)
   Genes: CP102285_1_1955

45. 15-methyl-3-oxo-hexa-decanoyl-ACP:NADP+ oxidoreductase (rxn05405_c0), EC 1.1.1.100
   H+ + NADPH + 15-methyl-3-oxo-hexa-decanoyl-ACP <=> NADP + 15-methyl-3-hydroxy-hexa-decanoyl-ACP  (cytosol)
   Genes: CP102285_1_1955

46. 4-methyl-3-oxo-pentanoyl-ACP:NADP+ oxidoreductase (rxn05410_c0), EC 1.1.1.100
   H+ + NADPH + 4-methyl-3-oxo-pentanoyl-ACP <=> NADP + 4-methyl-3-hydroxy-pentanoyl-ACP  (cytosol)
   Genes: CP102285_1_1955

47. 6-methyl-3-oxo-heptanoyl-ACP:NADP+ oxidoreductase (rxn05414_c0), EC 1.1.1.100
   H+ + NADPH + 6-methyl-3-oxo-heptanoyl-ACP <=> NADP + 6-methyl-3-hydroxy-heptanoyl-ACP  (cytosol)
   Genes: CP102285_1_1955

48. 8-methyl-3-oxo-nonanoyl-ACP:NADP+ oxidoreductase (rxn05418_c0), EC 1.1.1.100
   H+ + NADPH + 8-methyl-3-oxo-nonanoyl-ACP <=> NADP + 8-methyl-3-hydroxy-nonanoyl-ACP  (cytosol)
   Genes: CP102285_1_1955

49. 10-methyl-3-oxo-undecanoyl-ACP:NADP+ oxidoreductase (rxn05422_c0), EC 1.1.1.100
   H+ + NADPH + 10-methyl-3-oxo-undecanoyl-ACP <=> NADP + 10-methyl-3-hydroxy-undecanoyl-ACP  (cytosol)
   Genes: CP102285_1_1955

50. 12-methyl-3-oxo-tridecanoyl-ACP:NADP+ oxidoreductase (rxn05426_c0), EC 1.1.1.100
   H+ + NADPH + 12-methyl-3-oxo-tridecanoyl-ACP <=> NADP + 12-methyl-3-hydroxy-tridecanoyl-ACP  (cytosol)
   Genes: CP102285_1_1955

51. 14-methyl-3-oxo-pentadecanoyl-ACP:NADP+ oxidoreductase (rxn05430_c0), EC 1.1.1.100
   H+ + NADPH + 14-methyl-3-oxo-pentadecanoyl-ACP <=> NADP + 14-methyl-3-hydroxy-pentadecanoyl-ACP  (cytosol)
   Genes: CP102285_1_1955

52. 3-Hydroxyoctodecanoyl-ACP:NADP+ oxidoreductase (rxn05461_c0), EC 1.1.1.100
   H+ + NADPH + 3-Oxooctodecanoyl-ACP <=> NADP + 3-Hydroxyoctodecanoyl-ACP  (cytosol)
   Genes: CP102285_1_1955

53. acyl-[acyl-carrier-protein]:NAD+ oxidoreductase (rxn05994_c0), EC 1.3.1.9
   H+ + NADH + trans-2,3-Dehydroacyl-[acyl-carrier protein] => NAD + Acyl-[acyl-carrier protein]  (cytosol)
   Genes: CP102285_1_863

54. (3R)-3-Hydroxypalmitoyl-[acyl-carrier protein] hydro-lyase (rxn06698_c0), EC 4.2.1.59
   R-3-hydroxypalmitoyl-acyl-carrierprotein- <=> H2O + 2-Hexadecenoyl-[acyl-carrier protein]  (cytosol)
   Genes: CP102285_1_353

55. rxn07579 (rxn07579_c0), EC 1.3.1.9
   H+ + NADH + (2E)-Octadecenoyl-[acp] => NAD + Stearoyl-[acyl-carrier protein]  (cytosol)
   Genes: CP102285_1_863

56. RXN-9548 (rxn34724_c0), EC 3.1.2.14
   H2O + Stearoyl-[acyl-carrier protein] => H+ + ACP + ocdca  (cytosol)

57. 3-oxoacyl-[acyl-carrier-protein] reductase (n-C12:1) (rxn07987_c0), EC 1.1.1.100
   H+ + NADPH + 3-oxo-cis-dodec-5-enoyl-[acyl-carrier protein] <=> NADP + (R)-3-hydroxy-cis-dodec-5-enoyl-[acyl-carrier protein]  (cytosol)
   Genes: CP102285_1_1955

58. 3-hydroxyacyl-[acyl-carrier-protein] dehydratase (n-C12:1) (rxn07976_c0), EC 4.2.1.59
   (R)-3-hydroxy-cis-dodec-5-enoyl-[acyl-carrier protein] => H2O + trans-3-cis-5-dodecenoyl-[acyl-carrier protein]  (cytosol)
   Genes: CP102285_1_353

59. enoyl-[acyl-carrier-protein] reductase (NADH) (n-C12:1) (rxn08386_c0), EC 1.3.1.9
   H+ + NADH + trans-3-cis-5-dodecenoyl-[acyl-carrier protein] <=> NAD + cis-dodec-5-enoyl-[acyl-carrier protein]  (cytosol)
   Genes: CP102285_1_863

60. 3-oxoacyl-[acyl-carrier-protein] reductase (n-C14:1) (rxn07989_c0), EC 1.1.1.100
   H+ + NADPH + 3-oxo-cis-myristol-7-eoyl-[acyl-carrier protein] <=> NADP + (R)-3-hydroxy-cis-myristol-7-eoyl-[acyl-carrier protein]  (cytosol)
   Genes: CP102285_1_1955

61. 3-hydroxyacyl-[acyl-carrier-protein] dehydratase (n-C14:1) (rxn07977_c0), EC 4.2.1.59
   (R)-3-hydroxy-cis-myristol-7-eoyl-[acyl-carrier protein] => H2O + trans-3-cis-7-myristoleoyl-[acyl-carrier protein]  (cytosol)
   Genes: CP102285_1_353

62. enoyl-[acyl-carrier-protein] reductase (NADH) (n-C14:1) (rxn08390_c0), EC 1.3.1.9
   H+ + NADH + trans-3-cis-7-myristoleoyl-[acyl-carrier protein] <=> NAD + Tetradecenoyl-ACP  (cytosol)
   Genes: CP102285_1_863

63. 3-oxoacyl-[acyl-carrier-protein] reductase (n-C16:1) (rxn07991_c0), EC 1.1.1.100
   H+ + NADPH + 3-oxo-cis-palm-9-eoyl-[acyl-carrier protein] <=> NADP + (R)-3-hydroxy-cis-palm-9-eoyl-[acyl-carrier protein]  (cytosol)
   Genes: CP102285_1_1955

64. 3-hydroxyacyl-[acyl-carrier-protein] dehydratase (n-C16:1) (rxn07978_c0), EC 4.2.1.59
   (R)-3-hydroxy-cis-palm-9-eoyl-[acyl-carrier protein] => H2O + trans-3-cis-9-palmitoleoyl-[acyl-carrier protein]  (cytosol)
   Genes: CP102285_1_353

65. enoyl-[acyl-carrier-protein] reductase (NADH) (n-C16:1) (rxn08394_c0), EC 1.3.1.9
   H+ + NADH + trans-3-cis-9-palmitoleoyl-[acyl-carrier protein] <=> NAD + Hexadecenoyl-ACP  (cytosol)
   Genes: CP102285_1_863

66. 3-oxoacyl-[acyl-carrier-protein] reductase (n-C18:0) (rxn07992_c0), EC 1.1.1.100
   H+ + NADPH + 3-Oxooctadecanoyl-[acyl-carrier protein] <=> NADP + R-3-Hydroxyoctadecanoyl-acyl-carrierprotein-  (cytosol)
   Genes: CP102285_1_1955

67. 3-hydroxyacyl-[acyl-carrier-protein] dehydratase (n-C18:0) (rxn07979_c0), EC 4.2.1.59
   R-3-Hydroxyoctadecanoyl-acyl-carrierprotein- => H2O + trans-octadec-2-enoyl-[acyl-carrier protein]  (cytosol)
   Genes: CP102285_1_353

68. 3-oxoacyl-[acyl-carrier-protein] reductase (n-C18:1) (rxn07993_c0), EC 1.1.1.100
   H+ + NADPH + 3-oxo-cis-vacc-11-enoyl-[acyl-carrier protein] <=> NADP + (R)-3-hydroxy-cis-vacc-11-enoyl-[acyl-carrier protein]  (cytosol)
   Genes: CP102285_1_1955

69. 3-hydroxyacyl-[acyl-carrier-protein] dehydratase (n-C18:1) (rxn07980_c0), EC 4.2.1.59
   (R)-3-hydroxy-cis-vacc-11-enoyl-[acyl-carrier protein] => H2O + trans-3-cis-11-vacceoyl-[acyl-carrier protein]  (cytosol)
   Genes: CP102285_1_353

70. enoyl-[acyl-carrier-protein] reductase (NADH) (n-C18:1) (rxn08398_c0), EC 1.3.1.9
   H+ + NADH + trans-3-cis-11-vacceoyl-[acyl-carrier protein] <=> NAD + Octadecenoyl-ACP  (cytosol)
   Genes: CP102285_1_863

71. fatty-acyl-ACP hydrolase (rxn09456_c0), EC 3.1.2.14
   H2O + Octadecanoyl-ACP => H+ + ACP + ocdca  (cytosol)

Genes: CP102285_1_1356, CP102285_1_3381, CP102285_1_3419, CP102285_1_863, CP102285_1_353, CP102285_1_1955, CP102285_1_2526, CP102285_1_2679, CP102285_1_3289, CP102285_1_1370, CP102285_1_3006